Transport, solvent extrusion in an organism or community that the file does not name
Subsystem of SRR9206150.asm1 (Gibbons-Lab/2021_microbiome_course_data), a genome-scale metabolic model of an organism or community that the file does not name. It holds 14 reactions and 8 genes.
The model file names no subsystems; reactions are grouped by the subsystem or pathway that their identifiers have in BiGG, VMH, KEGG or MetaCyc, so a group may be only a fragment of its pathway.

1. Ampicilin  transport out via proton antiport TtgABC system  cytoplasmexternal
   Ampicillin [cytosol] + H+ [periplasm] => Ampicillin [extracellular space] + H+ [cytosol]
   Genes: k141_29_8 or (k141_109_80 and k141_17_10 and k141_17_9)

2. Ampicilin  transport out via proton antiport TtgABC system  periplasmexternal
   Ampicillin [periplasm] + H+ [periplasm] => Ampicillin [extracellular space] + H+ [cytosol]
   Genes: k141_29_8 or (k141_109_80 and k141_17_10 and k141_17_9)

3. Chloramphenicol extrusion
   Chloramphenicol [cytosol] + H+ [periplasm] => Chloramphenicol [extracellular space] + H+ [cytosol]
   Genes: k141_29_8 or (k141_109_80 and k141_17_10 and k141_17_9)

4. Formaldehyde extrusion pump
   Formaldehyde [cytosol] + H+ [periplasm] => Formaldehyde [extracellular space] + H+ [cytosol]
   Genes: k141_116_131 and k141_116_132 and k141_116_133

5. Formaldehyde extrusion  pp
   Formaldehyde [cytosol] + H+ [periplasm] => Formaldehyde [periplasm] + H+ [cytosol]
   Genes: k141_70_28

6. Indole transport out via proton antiport  cytosolexternal
   H+ [periplasm] + Indole [cytosol] => H+ [cytosol] + Indole [extracellular space]
   Genes: k141_29_8 or (k141_109_80 and k141_17_10 and k141_17_9)

7. Indole transport out via proton antiport  periplasmexternal
   H+ [periplasm] + Indole [periplasm] => H+ [cytosol] + Indole [extracellular space]
   Genes: k141_29_8 or (k141_109_80 and k141_17_10 and k141_17_9)

8. M xylene  transport out via proton antiport  cytosolexternal
   H+ [periplasm] + M-Xylene [cytosol] => H+ [cytosol] + M-Xylene [extracellular space]
   Genes: k141_29_8 or (k141_109_80 and k141_17_10 and k141_17_9)

9. M xylene transport out via proton antiport  periplasmexternal
   H+ [periplasm] + M-Xylene [periplasm] => H+ [cytosol] + M-Xylene [extracellular space]
   Genes: k141_29_8 or (k141_109_80 and k141_17_10 and k141_17_9)

10. P xylene  transport out via proton antiport  cytosolexternal
   H+ [periplasm] + P-methyltoluene [cytosol] => H+ [cytosol] + P-methyltoluene [extracellular space]
   Genes: k141_29_8 or (k141_109_80 and k141_17_10 and k141_17_9)

11. P xylene transport out via proton antiport  periplasmexternal
   H+ [periplasm] + P-methyltoluene [periplasm] => H+ [cytosol] + P-methyltoluene [extracellular space]
   Genes: k141_29_8 or (k141_109_80 and k141_17_10 and k141_17_9)

12. Toluene  transport out via proton antiport  cytosolexternal
   H+ [periplasm] + Toluene [cytosol] => H+ [cytosol] + Toluene [extracellular space]
   Genes: k141_29_8 or (k141_109_80 and k141_17_10 and k141_17_9)

13. Toluene transport out via proton antiport  periplasmexternal
   H+ [periplasm] + Toluene [periplasm] => H+ [cytosol] + Toluene [extracellular space]
   Genes: k141_29_8 or (k141_109_80 and k141_17_10 and k141_17_9)

14. Tetracycline transport via TtgABC  system
   H+ [periplasm] + Tetracycline [cytosol] => H+ [cytosol] + Tetracycline [extracellular space]
   Genes: k141_29_8 or (k141_109_80 and k141_17_10 and k141_17_9)

Genes: k141_29_8, k141_109_80, k141_17_10, k141_17_9, k141_116_131, k141_116_132, k141_116_133, k141_70_28